One subsystem of mbry_add_from_modelseed_222 (xinlia/BuildGEM), a genome-scale metabolic model of Methylocystis bryophila: 16 reactions.
The model file names no subsystems; reactions are grouped by the subsystem or pathway that their identifiers have in BiGG, VMH, KEGG or MetaCyc, so a group may be only a fragment of its pathway.

1. 2-oxoadipate dehydrogenase complex, EC 1.2.4.2, 1.8.1.4, 2.3.1.61
   2-Oxoadipate + NAD + CoA -> Glutaryl-CoA + NADH + CO2  (cytosol)

2. L-tryptophan:oxygen 2,3-oxidoreductase (decyclizing), EC 1.13.11.11, 1.13.11.52
   O2 + L-Tryptophan -> N-Formylkynurenine  (cytosol)

3. melatonin:oxygen 2,3-dioxygenase (indole-decyclizing), EC 1.13.11.52
   Melatonin + O2 -> Formyl-N-acetyl-5-methoxykynurenamine  (cytosol)

4. 5-Hydroxykynurenamine:oxygen oxidoreductase(deaminating)(flavin-containing), EC 1.4.3.4
   5-Hydroxykynurenamine + O2 -> Quinoline-4,6-diol + NH3 + H2O2  (cytosol)

5. 5-Hydroxykynurenamine decarboxy-lyase, EC 4.1.1.28
   CO2 + 5-Hydroxykynurenamine -> 5-Hydroxykynurenine + H+  (cytosol)

6. 5-Hydroxy-L-tryptophan decarboxy-lyase, EC 4.1.1.28
   5-Hydroxy-L-tryptophan + H+ -> CO2 + Serotonin  (cytosol)

7. 5-hydroxytryptamine:oxygen 2,3-dioxygenase (indole-decyclizing), EC 1.13.11.52
   Serotonin + O2 -> Formyl-5-hydroxykynurenamine  (cytosol)

8. 5-Hydroxytryptamine:oxygen oxidoreductase(deaminating)(flavin-containing), EC 1.4.3.4
   H2O + O2 + Serotonin -> 5-Hydroxyindoleacetaldehyde + NH3 + H2O2  (cytosol)

9. 5-Hydroxyindoleacetaldehyde:NAD+ oxidoreductase, EC 1.2.1.3
   H2O + NAD + 5-Hydroxyindoleacetaldehyde -> 5-Hydroxyindoleacetate + NADH + 2 H+  (cytosol)

10. 5-hydroxy-L-tryptophan:oxygen 2,3-dioxygenase (indole-decyclizing), EC 1.13.11.52
   O2 + 5-Hydroxy-L-tryptophan -> 5-Hydroxy-N-formylkynurenine  (cytosol)

11. 3-Hydroxykynurenamine:oxygen oxidoreductase(deaminating)(flavin-containing), EC 1.4.3.4
   3-Hydroxykynurenamine + O2 -> Quinoline-4,8-diol + NH3 + H2O2  (cytosol)

12. L-Tryptophan decarboxy-lyase, EC 4.1.1.105, 4.1.1.28
   L-Tryptophan + H+ -> Tryptamine + CO2  (cytosol)

13. Tryptamine:oxygen oxidoreductase(deaminating)(flavin-containing), EC 1.4.3.22, 1.4.3.4, 1.4.3.6
   H2O + O2 + Tryptamine -> NH3 + H2O2 + Indoleacetaldehyde  (cytosol)

14. Indole-3-acetaldehyde:NAD+ oxidoreductase, EC 1.2.1.3
   Indoleacetaldehyde + H2O + NAD -> Indoleacetate + NADH + 2 H+  (cytosol)

15. Indole-3-acetamide amidohydrolase, EC 3.5.1.4
   Indole-3-acetamide + H2O -> NH3 + Indoleacetate  (cytosol)

16. Hydorogen-peroxide:hydrogen-peroxide oxidoreductase, EC 1.11.1.21, 1.11.1.6
   2 3-Hydroxyanthranilate + 4 O2 -> 2 O2- + Cinnavalininate + 2 H2O2 + 2 H+  (cytosol)

Subsystem: Tryptophan metabolism